100176.0 (lanl/friendlyNets), a genome-scale metabolic model of Papillibacter cinnamivorans: subsystems with one or two reactions
The model file names no subsystems; reactions are grouped by the subsystem or pathway that their identifiers have in BiGG, VMH, KEGG or MetaCyc, so a group may be only a fragment of its pathway.

Pentose and glucuronate interconversions
1. UTP:alpha-D-glucose-1-phosphate uridylyltransferase, EC 2.7.7.9
   UTP + Glucose-1-phosphate => PPi + UDP-glucose  (cytosol)
   Genes: SMC73093.1
2. UDP-glucose:NAD+ 6-oxidoreductase, EC 1.1.1.22
   UDP-glucose + H2O + 2 NAD <=> UDPglucuronate + 2 NADH + 3 H+  (cytosol)
   Genes: SMC37726.1 or SMC83643.1 or SMC37716.1

(aminomethyl)phosphonate degradation
1. diphosphate phosphohydrolase, EC 3.6.1.1
   H2O + PPi => 2 Phosphate + H+  (cytosol)
   Genes: SMC76501.1

Taurine and hypotaurine metabolism
1. ATP:acetate phosphotransferase, EC 2.7.2.1, 2.7.2.15
   ATP + Acetate <=> Acetylphosphate + ADP  (cytosol)
   Genes: SMC76895.1 or SMC60252.1
2. acetyl-CoA:phosphate acetyltransferase, EC 2.3.1.8
   Phosphate + Acetyl-CoA <=> CoA + Acetylphosphate  (cytosol)
   Genes: SMC87579.1

poly(ribitol phosphate) wall teichoic acid biosynthesis I (B. subtilis)
1. UDP-N-acetyl-D-mannosamine:N-acetyl-beta-D-glucosaminyldiphosphoundecaprenol beta-1,4-N-acetylmannosaminyltransferase, EC 2.4.1.187
   UDP-N-acetyl-D-mannosamine + Undecaprenyl diphospho N-acetyl-glucosamine <=> N-Acetyl-beta-D-mannosaminyl-1,4-N-acetyl-D- glucosaminyldiphosphoundecaprenol + UDP  (cytosol)
   Genes: SMC47848.1

L-lysine biosynthesis I
1. L-Aspartate-4-semialdehyde hydro-lyase (adding pyruvate and cyclizing), EC 4.2.1.52
   L-Aspartate4-semialdehyde + Pyruvate => Dihydrodipicolinate + 2 H2O + H+  (cytosol)
   Genes: SMC84478.1

Riboflavin metabolism
1. ATP:riboflavin 5'-phosphotransferase, EC 2.7.1.26
   Riboflavin + ATP => FMN + ADP + H+  (cytosol)
   Genes: SMC73235.1
2. ATP:FMN adenylyltransferase, EC 2.7.7.2
   ATP + FMN => PPi + FAD  (cytosol)
   Genes: SMC73235.1

Lipoic acid metabolism
1. ATP:lipoate adenylyltransferase, EC 2.7.7.63
   Lipoate + ATP => Lipoyl-AMP + PPi  (cytosol)
   Genes: SMC49740.1
2. ATP:lipoate adenylyltransferase, EC 2.7.7.63
   (R)-Lipoic acid + ATP => PPi + Lipoyl-AMP  (cytosol)
   Genes: SMC49740.1

superoxide radicals degradation
1. Superoxide:superoxide oxidoreductase, EC 1.15.1.1
   O2 + H2O2 => 2 O2- + 2 H+  (cytosol)
   Genes: SMC37357.1

Butanoate metabolism
1. Butanoyl-CoA:acetate CoA-transferase, EC 2.8.3.8
   Butyryl-CoA + Acetate <=> Butyrate + Acetyl-CoA  (cytosol)
   Genes: SMC48884.1 or SMC53536.1 or SMC48894.1
2. Vinylacetyl-CoA delta3-delta2-isomerase, EC 5.3.3.3
   3-Butenoyl-CoA <=> Crotonyl-CoA  (cytosol)
   Genes: SMC60283.1 or SMC37891.1

Galactose metabolism
1. UDPglucose 4-epimerase, EC 5.1.3.2
   UDP-glucose <=> UDP-galactose  (cytosol)
   Genes: SMC83007.1 or SMC64990.1
2. UDP-D-galactopyranose furanomutase, EC 5.4.99.9
   UDP-galactose <=> UDP-D-galacto-1,4-furanose  (cytosol)
   Genes: SMC83004.1 or SMC76523.1

rubber biosynthesis
1. Farnesyl diphosphate:Isopentenyl diphosphate farnesyl cistransferase, EC 2.5.1.-
   Isopentenyldiphosphate + Farnesyldiphosphate => trans,trans,cis-Geranylgeranyl diphosphate + PPi + H+  (cytosol)
   Genes: SMC37055.1

Tryptophan metabolism
1. L-tryptophan indole-lyase (deaminating; pyruvate-forming), EC 4.1.99.1
   H2O + L-Tryptophan => NH3 + Pyruvate + indol  (cytosol)
   Genes: SMC69950.1
2. rxn02989
   2-Amino-3-carboxymuconate semialdehyde => H2O + Quinolinate  (cytosol)

Glutathione metabolism
1. L-cysteinylglycine dipeptidase, EC 3.4.11.1, 3.4.11.2, 3.4.11.23
   H2O + Cys-Gly <=> Glycine + L-Cysteine  (cytosol)
   Genes: SMC75805.1 or SMC46510.1 or SMC64752.1

Tyrosine metabolism
1. 4-fumarylacetoacetate fumarylhydrolase, EC 3.7.1.2
   H+ + Fumarate + Acetoacetate <=> Fumarylacetoacetate + H2O  (cytosol)
   Genes: SMC39835.1

D-Alanine metabolism
1. alanine racemase, EC 5.1.1.1
   L-Alanine <=> D-Alanine  (cytosol)
   Genes: SMC45576.1 or SMC71439.1 or SMC87723.1 or SMC86943.1
2. D-AlanineD-Alanine ligase (ADP-forming), EC 6.3.2.4
   ATP + 2 D-Alanine => ADP + Phosphate + H+ + Ala-Ala  (cytosol)
   Genes: SMC36149.1

Thiamine metabolism
1. ATP:thiamine diphosphotransferase, EC 2.7.6.2
   Thiamin + ATP => TPP + AMP + H+  (cytosol)
   Genes: SMC40362.1
2. 1-Deoxy-D-xylulose-5-phosphate pyruvate-lyase (carboxylating), EC 2.2.1.7
   Pyruvate + H+ + Glyceraldehyde3-phosphate => CO2 + 1-deoxy-D-xylulose5-phosphate  (cytosol)
   Genes: SMC85430.1

aerobic respiration I (cytochrome c)
1. dihydronicotinamide adenine dinucleotide-coenzyme Q reductase, EC 1.6.5.2, 1.6.5.3, 1.6.5.9
   NADH + H+ + Ubiquinone-8 => NAD + Ubiquinol-8  (cytosol)
   Genes: SMC42891.1

Synthesis and degradation of ketone bodies
1. succinyl-CoA:acetoacetate CoA-transferase, EC 2.8.3.5
   Succinyl-CoA + Acetoacetate <=> Succinate + Acetoacetyl-CoA  (cytosol)
   Genes: SMC53544.1 or SMC57803.1 or ((SMC48884.1 or SMC53536.1) and SMC48894.1) or SMC57810.1

Sulfur metabolism
1. adenosine 3',5'-bisphosphate,sulfite:oxidized-thioredoxin oxidoreductase (3'-phosphoadenosine-5'-phosphosulfate -forming), EC 1.8.4.8
   3-phosphoadenylylsulfate + trdrd => Adenosine 3-5-bisphosphate + H+ + Sulfite + trdox  (cytosol)
   Genes: SMC76444.1 or SMC47737.1

enterobacterial common antigen biosynthesis
1. UDP-N-acetyl-D-glucosamine:undecaprenyl-phosphate N-acetyl-D-glucosamine phosphotransferase, EC 2.7.8.33
   UDP-N-acetylglucosamine + Undecaprenylphosphate <=> UMP + Undecaprenyl diphospho N-acetyl-glucosamine  (cytosol)
   Genes: SMC36323.1

beta-Alanine metabolism
1. L-aspartate 1-carboxy-lyase (beta-alanine-forming), EC 4.1.1.11, 4.1.1.15
   L-Aspartate + H+ => CO2 + beta-Alanine  (cytosol)
   Genes: SMC56185.1
2. (R)-Pantoate:beta-alanine ligase (AMP-forming), EC 6.3.2.1
   ATP + beta-Alanine + Pantoate => PPi + AMP + 2 H+ + PAN  (cytosol)
   Genes: SMC56189.1

Glycerolipid metabolism
1. Glycerol:NAD+ oxidoreductase, EC 1.1.1.-, 1.1.1.1, 1.1.1.21
   Glycerol + NAD <=> NADH + H+ + D-Glyceraldehyde  (cytosol)
   Genes: SMC64417.1 or SMC68658.1

Aminobenzoate degradation
1. 4-Nitrophenyl phosphate phosphohydrolase, EC 3.1.3.1, 3.1.3.2, 3.1.3.41
   4-Nitrophenyl phosphate + H2O => PNP + Phosphate  (cytosol)
   Genes: SMC69885.1 or SMC37838.1 or SMC48615.1

Lipopolysaccharide biosynthesis
1. (R)-3-Hydroxytetradecanoly-[acyl-carrier-protein]:UDP-N-acetyl-glucosamine 3-O-(3-hydroxytetradecanoyl)transferase, EC 2.3.1.129
   UDP-N-acetylglucosamine + H+ + HMA => UDP-3-O-(beta-hydroxymyristoyl)-N-acetylglucosamine + ACP  (cytosol)
   Genes: SMC46770.1 or SMC60049.1

9-decynoate biosynthesis
1. acyl-[acyl-carrier-protein] synthetase  (n-C10:0), EC 6.2.1.20
   Decanoate + ATP + ACP => PPi + AMP + H+ + Decanoyl-ACP  (cytosol)
   Genes: SMC46770.1 or SMC60049.1

S-methyl-5'-thioadenosine degradation III
1. S-methyl-5'-thioadenosine amidohydrolase, EC 3.5.4.31
   H2O + H+ + 5-Methylthioadenosine => 5'-Deoxy-5'-methylthioinosine + NH3  (cytosol)
   Genes: SMC54669.1 or SMC54669.1

methylerythritol phosphate pathway I
1. rxn43581_c0, EC 1.17.7.3
   Oxidized-flavodoxins + H2O + 1-Hydroxy-2-methyl-2-butenyl 4-diphosphate <=> Reduced-flavodoxins + 2 H+ + 2-C-methyl-D-erythritol2-4-cyclodiphosphate  (cytosol)
   Genes: SMC37089.1

4-hydroxyphenylacetate degradation
1. 4 HPA 3-hydroxylase, EC 1.14.14.9
   4-Hydroxyphenylacetate + O2 + FADH2 => Homoprotocatechuate + H2O + FAD  (cytosol)
   Genes: SMC77067.1

Phosphonate and phosphinate metabolism
1. ATP:methylphosphonate 5-triphosphoribosyltransferase, EC 2.7.8.37
   (methyl)phosphonate + ATP => RPnTP + Adenine  (cytosol)
   Genes: SMC70203.1 or SMC70139.1
2. RXN0-6733, EC 3.6.1.63
   H2O + RPnTP => 1-O-(methylphosphinato)-5-O-phosphonato-alpha-D-ribofuranose + PPi + 2 H+  (cytosol)
   Genes: SMC70191.1

glycogen degradation I
1. maltodextrin phosphorylase, EC 2.4.1.1
   Phosphate + Maltotetraose => Glucose-1-phosphate + Amylotriose  (cytosol)
   Genes: SMC55831.1

L-lysine degradation VII
1. RXN-8243
   H2O2 + 2-Oxo-6-aminocaproate => 5-Aminopentanoate + H2O + CO2  (cytosol)

pyridoxal 5'-phosphate biosynthesis II
1. pyridoxal 5'-phosphate synthase (glutamine hydrolyzing), EC 4.3.3.6
   L-Glutamine + ribose-5-phosphate + Glyceraldehyde3-phosphate => 3 H2O + Phosphate + Pyridoxal phosphate + L-Glutamate + H+  (cytosol)

UDP-N-acetylmuramoyl-pentapeptide biosynthesis III (meso-diaminopimelate containing)
1. rxn47267_c0, EC 6.3.2.aa
   ATP + L-Glutamate + UDP-N-acetylmuramoyl-L-alanine => UDP-N-acetyl-alpha-D-muramoyl-L-alanyl-L-glutamate + ADP + Phosphate + H+  (cytosol)
2. rxn41387_c0, EC 5.1.1.e
   H2O + ATP + UDP-N-acetyl-alpha-D-muramoyl-L-alanyl-L-glutamate => PPi + AMP + 2 H+ + UDP-N-acetylmuramoyl-L-alanyl-D-glutamate  (cytosol)

mixed acid fermentation
1. phosphate:oxaloacetate carboxy-lyase (phosphorylating), EC 4.1.1.31
   Phosphate + Oxaloacetate => Phosphoenolpyruvate + H2CO3  (cytosol)

L-methionine biosynthesis I
1. rxn41492_c0
   Dehydroalanine => 2-iminiopropanoate  (cytosol)
2. rxn44493_c0
   H2O + 2-iminiopropanoate => NH3 + Pyruvate  (cytosol)

L-cysteine degradation II
1. rxn47875_c0
   L-Cysteine => H+ + H2S + Dehydroalanine  (cytosol)

ATP biosynthesis
1. coupling factors (F0, F1 and CF1), EC 3.6.3.14, 7.1.2.2
   ADP [cytosol] + Phosphate [cytosol] + 4 H+ [extracellular space] => H2O [cytosol] + ATP [cytosol] + 3 H+ [cytosol]